One subsystem of succinateaerobicNH4 (SBRG/MetPath), a genome-scale metabolic model of Escherichia coli str. K-12 substr. MG1655: 52 reactions and 99 genes.

1. ATP synthase (four protons for one ATP) (periplasm), EC 3.6.3.14
   ADP [cytosol] + Phosphate [cytosol] + 4 H+ [periplasm] ⇌ ATP [cytosol] + 3 H+ [cytosol] + H2O [cytosol]
   Genes: ((atpF and atpE and atpB) and (atpC and atpD and atpG and atpA and atpH) and atpI) or ((atpF and atpE and atpB) and (atpC and atpD and atpG and atpA and atpH))

2. Gamma-butyrobetainyl-CoA: carnitine CoA transferase, EC 2.8.3.21
   Gamma-butyrobetainyl-CoA + L-Carnitine ⇌ L-Carnitinyl-CoA + Gamma-butyrobetaine  (cytosol)
   Genes: caiB

3. Carnitine-CoA racemase, EC 5.1.1
   L-Carnitinyl-CoA ⇌ D-carnitinyl-CoA  (cytosol)
   Genes: caiD

4. Crotonobetainyl-CoA: carnitine CoA transferase, EC 2.8.3.21
   L-Carnitine + Crotonobetainyl-CoA ⇌ L-Carnitinyl-CoA + Crotonobetaine  (cytosol)
   Genes: caiB

5. Carnityl-CoA dehydratse, EC 4.2.1.149
   L-Carnitinyl-CoA ⇌ Crotonobetainyl-CoA + H2O  (cytosol)
   Genes: caiD

6. Crotonobetaine-CoA Ligase
   ATP + Coenzyme A + Crotonobetaine → ADP + Crotonobetainyl-CoA + Phosphate  (cytosol)
   Genes: caiC

7. Carnitine-CoA Ligase
   ATP + Coenzyme A + L-Carnitine → ADP + L-Carnitinyl-CoA + Phosphate  (cytosol)
   Genes: caiC

8. D-Carnitine-CoA Ligase
   ATP + Coenzyme A + D-Carnitine → ADP + D-carnitinyl-CoA + Phosphate  (cytosol)
   Genes: caiC

9. Cytochrome oxidase bd (ubiquinol-8: 2 protons) (periplasm)
   2 H+ [cytosol] + 0.5 O2 [cytosol] + Ubiquinol-8 [cytosol] → H2O [cytosol] + Ubiquinone-8 [cytosol] + 2 H+ [periplasm]
   Genes: (appC and appB) or (cydA and cydB)

10. Cytochrome oxidase bo3 (ubiquinol-8: 4 protons) (periplasm)
   4 H+ [cytosol] + 0.5 O2 [cytosol] + Ubiquinol-8 [cytosol] → H2O [cytosol] + Ubiquinone-8 [cytosol] + 4 H+ [periplasm]
   Genes: cyoD and cyoC and cyoB and cyoA

11. Formate dehydrogenase (quinone-8) (periplasm)
   2 H+ [cytosol] + Ubiquinone-8 [cytosol] + Formate [periplasm] → Ubiquinol-8 [cytosol] + CO2 [periplasm] + H+ [periplasm]
   Genes: (fdoI and fdoH and fdoG) or (fdnG and fdnH and fdnI)

12. Glycerol-3-phosphate dehydrogenase (ubiquinone-8)
   Glycerol 3-phosphate + Ubiquinone-8 → Dihydroxyacetone phosphate + Ubiquinol-8  (cytosol)
   Genes: (glpA and glpB and glpC) or glpD

13. Glucose dehydrogenase (ubiquinone-8 as acceptor) (periplasm)
   Ubiquinone-8 [cytosol] + D-Glucose [periplasm] + H2O [periplasm] → Ubiquinol-8 [cytosol] + D-Gluconate [periplasm] + H+ [periplasm]
   Genes: gcd or yliI

14. Hydrogenase (ubiquinone-8: 2 protons) (periplasm)
   2 H+ [cytosol] + H2 [cytosol] + Ubiquinone-8 [cytosol] → Ubiquinol-8 [cytosol] + 2 H+ [periplasm]
   Genes: (hyaA and hyaB and hyaC) or (hybC and hybB and hybA and hybO) or (hycG and hycF and hycE and hycD and hycC and hycB)

15. L-Lactate dehydrogenase (ubiquinone), EC 1.1.2.3
   L-Lactate + Ubiquinone-8 → Pyruvate + Ubiquinol-8  (cytosol)
   Genes: lldD or (ykgE and ykgF and ykgG)

16. Pyruvate oxidase
   H2O + Pyruvate + Ubiquinone-8 → Acetate + CO2 + Ubiquinol-8  (cytosol)
   Genes: poxB

17. D-lactate dehydrogenase
   D-Lactate + Ubiquinone-8 → Pyruvate + Ubiquinol-8  (cytosol)
   Genes: dld

18. NADH dehydrogenase (ubiquinone-8 & 3 protons) (periplasm), EC 1.6.5.3
   4 H+ [cytosol] + Nicotinamide adenine dinucleotide - reduced [cytosol] + Ubiquinone-8 [cytosol] → Nicotinamide adenine dinucleotide [cytosol] + Ubiquinol-8 [cytosol] + 3 H+ [periplasm]
   Genes: nuoN and nuoM and nuoL and nuoK and nuoJ and nuoI and nuoH and nuoG and nuoF and nuoE and nuoC and nuoB and nuoA

19. NADH dehydrogenase (ubiquinone-8 )
   H+ + Nicotinamide adenine dinucleotide - reduced + Ubiquinone-8 → Nicotinamide adenine dinucleotide + Ubiquinol-8  (cytosol)
   Genes: ndh

20. NADPH Quinone Reductase (Ubiquinone-8)
   H+ + Nicotinamide adenine dinucleotide phosphate - reduced + Ubiquinone-8 → Nicotinamide adenine dinucleotide phosphate + Ubiquinol-8  (cytosol)
   Genes: mdaB

21. NAD transhydrogenase, EC 1.6.1.1, 1.6.1.2, 1.6.1.3
   Nicotinamide adenine dinucleotide + Nicotinamide adenine dinucleotide phosphate - reduced → Nicotinamide adenine dinucleotide - reduced + Nicotinamide adenine dinucleotide phosphate  (cytosol)
   Genes: sthA or (pntB and pntA)

22. Nitrate reductase (Ubiquinol-8) (periplasm)
   2 H+ [cytosol] + Nitrate [cytosol] + Ubiquinol-8 [cytosol] → H2O [cytosol] + Nitrite [cytosol] + Ubiquinone-8 [cytosol] + 2 H+ [periplasm]
   Genes: (narV and narW and narY and narZ) or (narG and narH and narJ and narI)

23. Nitrite Reductase (NADH), EC 1.7.1.15, 1.7.1.4
   5 H+ + 3 Nicotinamide adenine dinucleotide - reduced + Nitrite → 2 H2O + 3 Nicotinamide adenine dinucleotide + Ammonium  (cytosol)
   Genes: nirB and nirD

24. Polyphosphate kinase
   ATP + Diphosphate ⇌ ADP + Inorganic triphosphate  (cytosol)
   Genes: ppk

25. Polyphosphate kinase
   ATP + Phosphate ⇌ ADP + Diphosphate  (cytosol)
   Genes: ppk

26. Quinol monooxygenase (Ubiquinol-8)
   2 O2 + Ubiquinol-8 → 2 H+ + 2 Superoxide anion + Ubiquinone-8  (cytosol)
   Genes: ygiN

27. Succinate dehydrogenase (irreversible)
   Ubiquinone-8 + Succinate → Fumarate + Ubiquinol-8  (cytosol)
   Genes: sdhC and sdhD and sdhA and sdhB

28. NAD(P) transhydrogenase (periplasm), EC 1.6.1.1
   Nicotinamide adenine dinucleotide - reduced [cytosol] + Nicotinamide adenine dinucleotide phosphate [cytosol] + 2 H+ [periplasm] → 2 H+ [cytosol] + Nicotinamide adenine dinucleotide [cytosol] + Nicotinamide adenine dinucleotide phosphate - reduced [cytosol]
   Genes: pntB and pntA

29. Thioredoxin reductase (NADPH), EC 1.6.4.5, 1.8.1.9
   H+ + Nicotinamide adenine dinucleotide phosphate - reduced + Oxidized thioredoxin → Nicotinamide adenine dinucleotide phosphate + Reduced thioredoxin  (cytosol)
   Genes: (trxA and trxB) or (trxB and trxC)

30. Cytochrome oxidase bd (menaquinol-8: 2 protons) (periplasm)
   2 H+ [cytosol] + Menaquinol 8 [cytosol] + 0.5 O2 [cytosol] → H2O [cytosol] + Menaquinone 8 [cytosol] + 2 H+ [periplasm]
   Genes: appC and appB

31. Formate Dehydrogenase (menaquinone-8) (periplasm)
   2 H+ [cytosol] + Menaquinone 8 [cytosol] + Formate [periplasm] → Menaquinol 8 [cytosol] + CO2 [periplasm] + H+ [periplasm]
   Genes: (fdnG and fdnH and fdnI) or (fdoI and fdoH and fdoG)

32. Dimethyl sulfoxide reductase (Menaquinol 8)
   Dimethyl sulfoxide + Menaquinol 8 → Dimethyl sulfide + H2O + Menaquinone 8  (cytosol)
   Genes: (ynfE and ynfF and ynfG and ynfH) or (dmsA and dmsB and dmsC)

33. Glycerol-3-phosphate dehydrogenase (menaquinone-8)
   Glycerol 3-phosphate + Menaquinone 8 → Dihydroxyacetone phosphate + Menaquinol 8  (cytosol)
   Genes: glpA and glpB and glpC

34. Dimethyl sulfoxide reductase (Menaquinol 8) (periplasm)
   Menaquinol 8 [cytosol] + Dimethyl sulfoxide [periplasm] → Menaquinone 8 [cytosol] + Dimethyl sulfide [periplasm] + H2O [periplasm]
   Genes: torZ and torY

35. Hydrogenase (menaquinone8: 2 protons) (periplasm)
   2 H+ [cytosol] + H2 [cytosol] + Menaquinone 8 [cytosol] → Menaquinol 8 [cytosol] + 2 H+ [periplasm]
   Genes: (hyaA and hyaB and hyaC) or (hybC and hybB and hybA and hybO)

36. Nitrate reductase (Menaquinol-8) (periplasm)
   2 H+ [cytosol] + Menaquinol 8 [cytosol] + Nitrate [cytosol] → H2O [cytosol] + Menaquinone 8 [cytosol] + Nitrite [cytosol] + 2 H+ [periplasm]
   Genes: (narV and narW and narY and narZ) or (narG and narH and narJ and narI)

37. L-Lactate dehydrogenase (menaquinone), EC 1.1.2.3
   L-Lactate + Menaquinone 8 → Menaquinol 8 + Pyruvate  (cytosol)
   Genes: lldD or (ykgE and ykgF and ykgG)

38. Quinol monooxygenase (menaquinol 8)
   Menaquinol 8 + 2 O2 → 2 H+ + Menaquinone 8 + 2 Superoxide anion  (cytosol)
   Genes: ygiN

39. NADH dehydrogenase (menaquinone-8 & 0 protons)
   H+ + Menaquinone 8 + Nicotinamide adenine dinucleotide - reduced → Menaquinol 8 + Nicotinamide adenine dinucleotide  (cytosol)
   Genes: ndh

40. Trimethylamine N-oxide reductase (menaquinol 8)
   H+ + Menaquinol 8 + Trimethylamine N-oxide → H2O + Menaquinone 8 + Trimethylamine  (cytosol)
   Genes: (dmsA and dmsB and dmsC) or (ynfE and ynfF and ynfG and ynfH)

41. NADH dehydrogenase (menaquinone-8 & 3 protons) (periplasm), EC 1.6.5.3
   4 H+ [cytosol] + Menaquinone 8 [cytosol] + Nicotinamide adenine dinucleotide - reduced [cytosol] → Menaquinol 8 [cytosol] + Nicotinamide adenine dinucleotide [cytosol] + 3 H+ [periplasm]
   Genes: nuoN and nuoM and nuoL and nuoK and nuoJ and nuoI and nuoH and nuoG and nuoF and nuoE and nuoC and nuoB and nuoA

42. Trimethylamine N-oxide reductase (menaquinol 8) (periplasm)
   Menaquinol 8 [cytosol] + H+ [periplasm] + Trimethylamine N-oxide [periplasm] → Menaquinone 8 [cytosol] + H2O [periplasm] + Trimethylamine [periplasm]
   Genes: (torC and torA) or (torZ and torY)

43. NADPH Quinone Reductase (Menaquinone-8)
   H+ + Menaquinone 8 + Nicotinamide adenine dinucleotide phosphate - reduced → Menaquinol 8 + Nicotinamide adenine dinucleotide phosphate  (cytosol)
   Genes: mdaB

44. Dimethyl sulfoxide reductase (Demethylmenaquinol 8)
   2-Demethylmenaquinol 8 + Dimethyl sulfoxide → 2-Demethylmenaquinone 8 + Dimethyl sulfide + H2O  (cytosol)
   Genes: dmsA and dmsB and dmsC

45. Glycerol-3-phosphate dehydrogenase (demethylmenaquinone-8), EC 1.1.99.5
   2-Demethylmenaquinone 8 + Glycerol 3-phosphate → 2-Demethylmenaquinol 8 + Dihydroxyacetone phosphate  (cytosol)
   Genes: glpA and glpB and glpC

46. Dimethyl sulfoxide reductase (Demethylmenaquinol 8) (periplasm)
   2-Demethylmenaquinol 8 [cytosol] + Dimethyl sulfoxide [periplasm] → 2-Demethylmenaquinone 8 [cytosol] + Dimethyl sulfide [periplasm] + H2O [periplasm]
   Genes: torZ and torY

47. Hydrogenase (Demethylmenaquinone-8: 2 protons) (periplasm), EC 1.18.99.1
   2-Demethylmenaquinone 8 [cytosol] + 2 H+ [cytosol] + H2 [cytosol] → 2-Demethylmenaquinol 8 [cytosol] + 2 H+ [periplasm]
   Genes: (hyaA and hyaB and hyaC) or (hybC and hybB and hybA and hybO)

48. Trimethylamine N-oxide reductase (demethylmenaquinol 8)
   2-Demethylmenaquinol 8 + H+ + Trimethylamine N-oxide → 2-Demethylmenaquinone 8 + H2O + Trimethylamine  (cytosol)
   Genes: dmsA and dmsB and dmsC

49. NADH dehydrogenase (demethylmenaquinone-8 & 3 protons) (periplasm), EC 1.6.5.3
   2-Demethylmenaquinone 8 [cytosol] + 4 H+ [cytosol] + Nicotinamide adenine dinucleotide - reduced [cytosol] → 2-Demethylmenaquinol 8 [cytosol] + Nicotinamide adenine dinucleotide [cytosol] + 3 H+ [periplasm]
   Genes: nuoN and nuoM and nuoL and nuoK and nuoJ and nuoI and nuoH and nuoG and nuoF and nuoE and nuoC and nuoB and nuoA

50. Trimethylamine N-oxide reductase (demethylmenaquinol 8) (periplasm)
   2-Demethylmenaquinol 8 [cytosol] + H+ [periplasm] + Trimethylamine N-oxide [periplasm] → 2-Demethylmenaquinone 8 [cytosol] + H2O [periplasm] + Trimethylamine [periplasm]
   Genes: (torC and torA) or (torZ and torY)

51. NADH dehydrogenase (demethylmenaquinone-8 & 0 protons)
   2-Demethylmenaquinone 8 + H+ + Nicotinamide adenine dinucleotide - reduced → 2-Demethylmenaquinol 8 + Nicotinamide adenine dinucleotide  (cytosol)
   Genes: ndh

52. NADPH Quinone Reductase (2-Demethylmenaquinone-8)
   2-Demethylmenaquinone 8 + H+ + Nicotinamide adenine dinucleotide phosphate - reduced → 2-Demethylmenaquinol 8 + Nicotinamide adenine dinucleotide phosphate  (cytosol)
   Genes: mdaB

Genes: atpF, atpE, atpB, atpC, atpD, atpG, atpA, atpH, atpI, caiB, caiC, caiD, appC, appB, cydA, cydB, cyoD, cyoC, cyoB, cyoA, ynfE, ynfF, ynfG, ynfH, dmsA, dmsB, dmsC, torZ, torY, fdoI, fdoH, fdoG, fdnG, fdnH, fdnI, glpA, glpB, glpC, glpD, gcd, yliI, hyaA, hyaB, hyaC, hybC, hybB, hybA, hybO, hycG, hycF, hycE, hycD, hycC, hycB, lldD, ykgE, ykgF, ykgG, dld, ndh, nuoN, nuoM, nuoL, nuoK, nuoJ, nuoI, nuoH, nuoG, nuoF, nuoE, nuoC, nuoB, nuoA, mdaB, sthA, pntB, pntA, narV, narW, narY, narZ, narG, narH, narJ, narI, nirB, nirD, poxB, ppk, ygiN, sdhC, sdhD, sdhA, sdhB, torC, torA, trxA, trxB, trxC

Subsystem: Oxidative Phosphorylation